Cardiolipin Biosynthesis CL(13:0/a-15:0/17:0/i-20:0) (SMP0196482)

Organism: Homo sapiens
Category: Metabolite Pathway / Metabolic

Description
Cardiolipin (CL) is an important component of the inner mitochondrial membrane where it constitutes about 20% of the total lipid composition. It is essential for the optimal function of numerous enzymes that are involved in mitochondrial energy metabolism (Wikipedia). Cardiolipin biosynthesis occurs mainly in the mitochondria, but there also exists an alternative synthesis route for CDP-diacylglycerol that takes place in the endoplasmic reticulum. This second route may supplement this pathway. All membrane-localized enzymes are coloured dark green in the image. First, dihydroxyacetone phosphate (or glycerone phosphate) from glycolysis is used by the cytosolic enzyme glycerol-3-phosphate dehydrogenase [NAD(+)] to synthesize sn-glycerol 3-phosphate. Second, the mitochondrial outer membrane enzyme glycerol-3-phosphate acyltransferase esterifies an acyl-group to the sn-1 position of sn-glycerol 3-phosphate to form 1-acyl-sn-glycerol 3-phosphate (lysophosphatidic acid or LPA). Third, the enzyme 1-acyl-sn-glycerol-3-phosphate acyltransferase converts LPA into phosphatidic acid (PA or 1,2-diacyl-sn-glycerol 3-phosphate) by esterifying an acyl-group to the sn-2 position of the glycerol backbone. PA is then transferred to the inner mitochondrial membrane to continue cardiolipin synthesis. Fourth, magnesium-dependent phosphatidate cytidylyltransferase catalyzes the conversion of PA into CDP-diacylglycerol. Fifth, CDP-diacylglycerol--glycerol-3-phosphate 3-phosphatidyltransferase synthesizes phosphatidylglycerophosphate (PGP). Sixth, phosphatidylglycerophosphatase and protein-tyrosine phosphatase dephosphorylates PGP to form phosphatidylglycerol (PG). Last, cardiolipin synthase catalyzes the synthesis of cardiolipin by transferring a phosphatidyl group from a second CDP-diacylglycerol to PG. It requires a divalent metal cation cofactor.

References
PMID 16678169, PMID 21173190, PMID 22409430, PMID 18238778, PMID 16460752, PMID 24549054, PMID 7772607, PMID 14702039, PMID 17974005